One subsystem of KBase model GCF_000204565.1, a genome-scale metabolic model of Clostridium botulinum BKT015925: 3 reactions and 5 genes.
The model file names no subsystems; reactions are grouped by the subsystem or pathway that their identifiers have in BiGG, VMH, KEGG or MetaCyc, so a group may be only a fragment of its pathway.

- NAD + (S)-3-Hydroxybutyryl-CoA <-> NADH + H+ + Acetoacetyl-CoA in the cytosol. (S)-3-Hydroxybutanoyl-CoA:NAD+ oxidoreductase (EC 1.1.1.211, 1.1.1.35), encoded by CBC4_RS11735 and CBC4_RS11105.
- 2 Acetyl-CoA <-> CoA + Acetoacetyl-CoA in the cytosol. Acetyl-CoA:acetyl-CoA C-acetyltransferase (EC 2.3.1.9), encoded by (CBC4_RS11730 and CBC4_RS06735 and CBC4_RS11405) or (CBC4_RS11730 and CBC4_RS06735 and CBC4_RS11405).
- 8 NADH + NADP + 9 Acetyl-CoA + 8 H2O2 + 8 H+ -> 8 H2O + 8 NAD + NADPH + 8 O2 + 8 CoA + Octadecenoyl-CoA in the cytosol. Fatty acid oxidation (double bond on even num. carbon), peroxisomal, no gene assigned.

Subsystem: Fatty Acid Degradation